Cysteine and methionine metabolism - Corallococcus macrosporus DSM 14697
KEGG pathway mmas00270
Organism: Corallococcus macrosporus DSM 14697 (Prokaryotes > Bacteria > Myxococcota > Corallococcus)
Projected from a reference pathway through KEGG orthologs, so not all of it need apply to this organism.
Class: Metabolism > Amino acid metabolism

Cysteine and methionine are sulfur-containing amino acids. Cysteine is synthesized from serine through different pathways in different organism groups. In bacteria and plants, cysteine is converted from serine (via acetylserine) by transfer of hydrogen sulfide. In animals, methionine-derived homocysteine is used as sulfur source and its condensation product with serine (cystathionine) is converted to cysteine. Cysteine is metabolized to pyruvate in multiple routes. Methionine is an essential amino acid, which animals cannot synthesize. In bacteria and plants, methionine is synthesized from aspartate. S-Adenosylmethionine (SAM), synthesized from methionine and ATP, is a methyl group donor in many important transfer reactions including DNA methylation for regulation of gene expression. SAM may also be used to regenerate methionine in the methionine salvage pathway.

## Methionine biosynthesis, aspartate => homoserine => methionine (module M00017, complete in this genome)
1. L-Aspartate => 4-Phospho-L-aspartate. ATP + L-Aspartate <=> ADP + 4-Phospho-L-aspartate (R00480, EC 2.7.2.4). Catalysed by aspartate kinase: MYMAC_004768, MYMAC_003407; bifunctional aspartokinase / homoserine dehydrogenase 1: MYMAC_002250, MYMAC_000993.
2. 4-Phospho-L-aspartate => L-Aspartate 4-semialdehyde. L-Aspartate 4-semialdehyde + Orthophosphate + NADP+ <=> 4-Phospho-L-aspartate + NADPH + H+ (R02291, EC 1.2.1.11). Catalysed by aspartate-semialdehyde dehydrogenase: MYMAC_002998, MYMAC_002521.
3. L-Aspartate 4-semialdehyde <=> L-Homoserine. L-Homoserine + NAD+ <=> L-Aspartate 4-semialdehyde + NADH + H+ (R01773, EC 1.1.1.3). Catalysed by bifunctional aspartokinase / homoserine dehydrogenase 1: MYMAC_002250, MYMAC_000993. Alternatively: L-Homoserine + NADP+ <=> L-Aspartate 4-semialdehyde + NADPH + H+ (R01775, EC 1.1.1.3). Catalysed by bifunctional aspartokinase / homoserine dehydrogenase 1: MYMAC_002250, MYMAC_000993.
4. L-Homoserine <=> O-Succinyl-L-homoserine. Succinyl-CoA + L-Homoserine <=> CoA + O-Succinyl-L-homoserine (R01777, EC 2.3.1.46). Catalysed by homoserine O-acetyltransferase/O-succinyltransferase: MYMAC_005684.
5. O-Succinyl-L-homoserine => L-Cystathionine. O-Succinyl-L-homoserine + L-Cysteine <=> L-Cystathionine + Succinate (R03260, EC 2.5.1.48). Catalysed by cystathionine gamma-synthase: MYMAC_002011, MYMAC_000992.
6. From the product of step 3: L-Homoserine => O-Phospho-L-homoserine. Reaction R01771. No gene is listed for this step.
7. O-Phospho-L-homoserine => L-Cystathionine. Reaction R13363. No gene is listed for this step.
8. L-Cystathionine => L-Homocysteine. L-Cystathionine + H2O <=> L-Homocysteine + Ammonia + Pyruvate (R01286, EC 4.4.1.13). Catalysed by cysteine-S-conjugate beta-lyase: MYMAC_000991.
9. L-Homocysteine => L-Methionine. 5-Methyltetrahydrofolate + L-Homocysteine <=> Tetrahydrofolate + L-Methionine (R00946, EC 2.1.1.13). Catalysed by 5-methyltetrahydrofolate--homocysteine methyltransferase: MYMAC_002025.

## Cysteine biosynthesis, serine => cysteine (module M00021, complete in this genome)
1. L-Serine <=> O-Acetyl-L-serine. L-Serine + Acetyl-CoA <=> O-Acetyl-L-serine + CoA (R00586, EC 2.3.1.30). Catalysed by serine O-acetyltransferase: MYMAC_003219, MYMAC_001693, MYMAC_007168.
2. O-Acetyl-L-serine + Hydrogen sulfide => L-Cysteine. O-Acetyl-L-serine + Hydrogen sulfide <=> L-Cysteine + Acetate (R00897, EC 2.5.1.47). Catalysed by cysteine synthase: MYMAC_004085, MYMAC_001009, MYMAC_001692.

## Cysteine biosynthesis, homocysteine + serine => cysteine (module M00338, complete in this genome)
1. L-Serine + L-Homocysteine => L-Cystathionine. L-Serine + L-Homocysteine <=> L-Cystathionine + H2O (R01290, EC 4.2.1.22). Catalysed by cystathionine beta-synthase: MYMAC_002095.
2. L-Cystathionine <=> L-Cysteine. L-Cystathionine + H2O <=> L-Cysteine + Ammonia + 2-Oxobutanoate (R01001, EC 4.4.1.1). Catalysed by cystathionine gamma-lyase: MYMAC_002090.

## Methionine degradation (module M00035, partly present)
1. L-Methionine => S-Adenosyl-L-methionine. Orthophosphate + Diphosphate + S-Adenosyl-L-methionine <=> ATP + L-Methionine + H2O (R00177, EC 2.5.1.6). Catalysed by S-adenosylmethionine synthetase: MYMAC_006221.
2. S-Adenosyl-L-methionine => S-Adenosyl-L-homocysteine. Reaction R04858. No gene is listed for this step.
3. S-Adenosyl-L-homocysteine => L-Homocysteine. S-Adenosyl-L-homocysteine + H2O <=> Adenosine + L-Homocysteine (R00192, EC 3.13.2.1). Catalysed by adenosylhomocysteinase: MYMAC_006220.
4. L-Serine + L-Homocysteine => L-Cystathionine. Reaction R01290 (MYMAC_002095), as in step 1 of module M00338.

## Further reactions
- S-Adenosyl-L-methionine => S-Adenosylmethioninamine. S-Adenosyl-L-methionine + H+ <=> S-Adenosylmethioninamine + CO2 (R00178, EC 4.1.1.50). Catalysed by S-adenosylmethionine decarboxylase: MYMAC_001213.
- S-Adenosylmethioninamine => 5'-Methylthioadenosine. S-Adenosylmethioninamine + Putrescine <=> 5'-Methylthioadenosine + Spermidine (R01920, EC 2.5.1.16). Catalysed by spermidine synthase: MYMAC_001217, MYMAC_005282, MYMAC_005977, MYMAC_005015.
- 5'-Methylthioadenosine => S-Methyl-5-thio-D-ribose 1-phosphate. 5'-Methylthioadenosine + Orthophosphate <=> Adenine + S-Methyl-5-thio-D-ribose 1-phosphate (R01402, EC 2.4.2.28). Catalysed by 5'-methylthioadenosine phosphorylase: MYMAC_005722, MYMAC_006114; purine-nucleoside/S-methyl-5'-thioadenosine phosphorylase / adenosine deaminase: MYMAC_002948.
- S-Methyl-5-thio-D-ribose 1-phosphate <=> S-Methyl-5-thio-D-ribulose 1-phosphate (R04420, EC 5.3.1.23). Catalysed by methylthioribose-1-phosphate isomerase: MYMAC_006113.
- 5'-Methylthioadenosine => 5'-S-Methyl-5'-thioinosine. 5'-Methylthioadenosine + H2O <=> 5'-S-Methyl-5'-thioinosine + Ammonia (R09660, EC 3.5.4.31). Catalysed by 5-methylthioadenosine/S-adenosylhomocysteine deaminase: MYMAC_005498.
- S-Inosyl-L-homocysteine => S-Adenosyl-L-homocysteine. S-Adenosyl-L-homocysteine + H2O <=> S-Inosyl-L-homocysteine + Ammonia (R00193, EC 3.5.4.28). Catalysed by 5-methylthioadenosine/S-adenosylhomocysteine deaminase: MYMAC_005498.
- L-Homoserine => O-Acetyl-L-homoserine. Acetyl-CoA + L-Homoserine <=> CoA + O-Acetyl-L-homoserine (R01776, EC 2.3.1.31). Catalysed by homoserine O-acetyltransferase/O-succinyltransferase: MYMAC_005684.
- O-Acetyl-L-homoserine => L-Homocysteine. O-Acetyl-L-homoserine + Thiosulfate + Thioredoxin + H+ <=> L-Homocysteine + Sulfite + Thioredoxin disulfide + Acetate (R02026). Catalysed by cystathionine gamma-synthase: MYMAC_002011, MYMAC_000992.
- O-Acetyl-L-homoserine => L-Cystathionine. O-Acetyl-L-homoserine + L-Cysteine <=> L-Cystathionine + Acetate (R03217, EC 2.5.1.48). Catalysed by cystathionine gamma-synthase: MYMAC_002011, MYMAC_000992.
- O-Succinyl-L-homoserine => 2-Oxobutanoate. O-Succinyl-L-homoserine + H2O <=> 2-Oxobutanoate + Succinate + Ammonia (R00999, EC 2.5.1.48). Catalysed by cystathionine gamma-synthase: MYMAC_002011, MYMAC_000992.
- 2-Oxobutanoate <=> (S)-2-Aminobutanoate. (S)-2-Aminobutanoate + 2-Oxoglutarate <=> 2-Oxobutanoate + L-Glutamate (R10991, EC 2.6.1.42). Catalysed by branched-chain amino acid aminotransferase: MYMAC_002937.
- (S)-2-Aminobutanoate => gamma-L-Glutamyl-L-2-aminobutyrate. ATP + L-Glutamate + (S)-2-Aminobutanoate <=> ADP + Orthophosphate + gamma-L-Glutamyl-L-2-aminobutyrate (R10993, EC 6.3.2.2). Catalysed by glutamate---cysteine ligase: MYMAC_005595.
- gamma-L-Glutamyl-L-2-aminobutyrate => Ophthalmate. ATP + gamma-L-Glutamyl-L-2-aminobutyrate + Glycine <=> ADP + Orthophosphate + Ophthalmate (R10994, EC 6.3.2.3). Catalysed by glutathione synthase: MYMAC_000022.
- O-Succinyl-L-homoserine => L-Homocysteine. O-Succinyl-L-homoserine + Hydrogen sulfide <=> L-Homocysteine + Succinate (R01288, EC 2.5.1.48). Catalysed by cystathionine gamma-synthase: MYMAC_002011, MYMAC_000992.
- L-Cysteine <=> Pyruvate. L-Cysteine + H2O <=> Hydrogen sulfide + Pyruvate + Ammonia (R00782, EC 4.4.1.1, 4.4.1.13). Catalysed by cystathionine gamma-lyase: MYMAC_002090; cysteine-S-conjugate beta-lyase: MYMAC_000991.
- L-Cysteine => 3-Sulfino-L-alanine. L-Cysteine + Oxygen <=> 3-Sulfino-L-alanine (R00893, EC 1.13.11.20). Catalysed by cysteine dioxygenase: MYMAC_007211.
- 3-Sulfino-L-alanine => 3-Sulfinylpyruvate. 3-Sulfino-L-alanine + 2-Oxoglutarate <=> 3-Sulfinylpyruvate + L-Glutamate (R02619, EC 2.6.1.1). Catalysed by aspartate aminotransferase: MYMAC_003338, MYMAC_000545.
- L-Cysteine <=> Mercaptopyruvate. L-Cysteine + 2-Oxoglutarate <=> Mercaptopyruvate + Glutamate (R00896, EC 2.6.1.1). Catalysed by aspartate aminotransferase: MYMAC_003338, MYMAC_000545.
- L-Cysteate <=> 3-Sulfopyruvate. L-Cysteate + 2-Oxoglutarate <=> 3-Sulfopyruvate + L-Glutamate (R02433, EC 2.6.1.1). Catalysed by aspartate aminotransferase: MYMAC_003338, MYMAC_000545.
- L-Cystine => Thiocysteine. L-Cystine + H2O <=> Pyruvate + Ammonia + Thiocysteine (R02408, EC 4.4.1.1, 4.4.1.13). Catalysed by cystathionine gamma-lyase: MYMAC_002090; cysteine-S-conjugate beta-lyase: MYMAC_000991.
- L-Serine => Dehydroalanine. L-Serine <=> Dehydroalanine + H2O (R00590, EC 4.3.1.17). Catalysed by L-serine dehydratase: MYMAC_005929.
- O-Phospho-L-serine <=> 3-Phosphonooxypyruvate. O-Phospho-L-serine + 2-Oxoglutarate <=> 3-Phosphonooxypyruvate + L-Glutamate (R04173, EC 2.6.1.52). Catalysed by phosphoserine aminotransferase: MYMAC_004830.
- 3-Phosphonooxypyruvate <=> 3-Phospho-D-glycerate. 3-Phospho-D-glycerate + NAD+ <=> 3-Phosphonooxypyruvate + NADH + H+ (R01513, EC 1.1.1.95). Catalysed by D-3-phosphoglycerate dehydrogenase / 2-oxoglutarate reductase: MYMAC_006089.
- O-Phospho-L-serine => L-Cysteine. O-Phospho-L-serine + Hydrogen sulfide <=> L-Cysteine + Orthophosphate (R07274, EC 2.5.1.47). Catalysed by cysteine synthase: MYMAC_004085, MYMAC_001009, MYMAC_001692.
- O-Acetyl-L-serine => S-Sulfo-L-cysteine. O-Acetyl-L-serine + Thiosulfate <=> S-Sulfo-L-cysteine + Acetate (R03132, EC 2.5.1.144). Catalysed by S-sulfo-L-cysteine synthase (O-acetyl-L-serine-dependent): MYMAC_002745.
- L-Methionine S-oxide => L-Methionine. L-Methionine + Thioredoxin disulfide + H2O <=> L-Methionine S-oxide + Thioredoxin (R02025, EC 1.8.4.14). Catalysed by L-methionine (R)-S-oxide reductase: MYMAC_003293, MYMAC_003089.
- (2R)-3-Sulfolactate <=> 3-Sulfopyruvate. (2R)-3-Sulfolactate + NAD+ <=> 3-Sulfopyruvate + NADH + H+ (R07136, EC 1.1.1.37). Catalysed by malate dehydrogenase: MYMAC_003480.

## Compounds on the reference map, across all species
S-Adenosyl-L-methionine; S-Adenosyl-L-homocysteine; Pyruvate; L-Alanine; L-Aspartate; Glutathione; Sulfate; L-Serine; L-Methionine; Sulfite; L-Cysteine; 2-Oxobutanoate; L-Homocysteine; 5'-Methylthioadenosine; 3-Phospho-D-glycerate; L-Homoserine; Hydrogen sulfide; Methanethiol; L-Aspartate 4-semialdehyde; L-Cystine; L-Cysteate; 3-Sulfino-L-alanine; D-Cysteine; Mercaptopyruvate; O-Acetyl-L-serine; O-Phospho-L-serine; O-Acetyl-L-homoserine; O-Succinyl-L-homoserine; S-Adenosylmethioninamine; 4-Methylthio-2-oxobutanoic acid; 1-Aminocyclopropane-1-carboxylate; L-Homocystine; Thiocysteine; Dehydroalanine; L-Cystathionine; (S)-2-Aminobutanoate; L-Methionine S-oxide; 4-Phospho-L-aspartate; 5-Methylthio-D-ribose; N-Formylmethionine; 3-Phosphonooxypyruvate; S-Inosyl-L-homocysteine; S-Ribosyl-L-homocysteine; S-Methyl-5-thio-D-ribose 1-phosphate; S-Methyl-5-thio-D-ribulose 1-phosphate; Nicotianamine; Aminoacyl-L-methionine; S-Glutathionyl-L-cysteine; 3-Sulfinylpyruvate; 3-Sulfopyruvate; 3-Mercaptolactate; S-Sulfo-L-cysteine; Ethylene; 3-(Methylthio)propanoate; Sulfur dioxide; 1-Deoxy-D-xylulose 5-phosphate; HSO3-; (S)-3-Sulfolactate; (2R)-3-Sulfolactate; 1,2-Dihydroxy-5-(methylthio)pent-1-en-3-one; 2,3-Diketo-5-methylthiopentyl-1-phosphate; 2-Hydroxy-3-keto-5-methylthiopentenyl-1-phosphate; N-Acyl-L-homoserine lactone; 5'-S-Methyl-5'-thioinosine; gamma-L-Glutamyl-L-2-aminobutyrate; Ophthalmate; S-Methyl-1-thio-D-xylulose 5-phosphate

## Modules complete in this genome
- Cysteine biosynthesis, serine => cysteine (M00021)
- Cysteine biosynthesis, homocysteine + serine => cysteine (M00338)
- Methionine biosynthesis, aspartate => homoserine => methionine (M00017)

## Related pathways
- Glycolysis / Gluconeogenesis; Alanine, aspartate and glutamate metabolism; Glycine, serine and threonine metabolism; Valine, leucine and isoleucine biosynthesis; Taurine and hypotaurine metabolism; Glutathione metabolism; Pyruvate metabolism; Propanoate metabolism; Pantothenate and CoA biosynthesis; Terpenoid backbone biosynthesis; Sulfur metabolism
